AGORA2 Acinetobacter baumannii IS 123: Pentose and glucuronate interconversions
Organism: Acinetobacter baumannii IS 123
3 reactions and 6 genes.

1. 2,5-dioxopentanoate:NADP+ 5-oxidoreductase (25DOPOX), EC 1.2.1.3, 1.2.1.26
   2,5-Dioxopentanoate + H2O + NADP+ ⇌ 2-Oxoglutarate + 2 H+ + NADPH  (cytosol)
   Genes: ACINIS123_RS21300 or ACINIS123_RS11670 or ACINIS123_RS07445 or ACINIS123_RS16755

2. L-ribulose-5-phosphate 3-epimerase (RB5PE), EC 5.1.3.22, 5.-.-.-
   L-Ribulose 5-phosphate ⇌ L-Xylulose 5-phosphate  (cytosol)
   Genes: 903899.3.740_38.peg

3. D-Xylonate hydro-lyase (XYLTH), EC 4.2.1.82
   D-Xylonate → 2-Dehydro-3-deoxy-D-xylonate + H2O  (cytosol)
   Genes: ACINIS123_RS07440